# Lysine biosynthesis - Bordetella pertussis 18323
KEGG pathway bper00300
Organism: Bordetella pertussis 18323 (Prokaryotes > Bacteria > Betaproteobacteria > Bordetella)
Genes are placed on KEGG's reference pathway by orthology. The organism may not use every step.
Class: Metabolism > Amino acid metabolism

[Lysine biosynthesis, succinyl-DAP pathway, aspartate => lysine (module M00016, complete in this genome)]
1. L-Aspartate => 4-Phospho-L-aspartate. ATP + L-Aspartate <=> ADP + 4-Phospho-L-aspartate (R00480, EC 2.7.2.4). Catalysed by aspartate kinase: ask (BN118_0912).
2. 4-Phospho-L-aspartate => L-Aspartate 4-semialdehyde. L-Aspartate 4-semialdehyde + Orthophosphate + NADP+ <=> 4-Phospho-L-aspartate + NADPH + H+ (R02291, EC 1.2.1.11). Catalysed by aspartate-semialdehyde dehydrogenase: asd (BN118_1140).
3. L-Aspartate 4-semialdehyde => (2S,4S)-4-Hydroxy-2,3,4,5-tetrahydrodipicolinate. L-Aspartate 4-semialdehyde + Pyruvate <=> (2S,4S)-4-Hydroxy-2,3,4,5-tetrahydrodipicolinate + H2O (R10147, EC 4.3.3.7). Catalysed by 4-hydroxy-tetrahydrodipicolinate synthase: BN118_2466, dapA (BN118_2764), BN118_2936.
4. (2S,4S)-4-Hydroxy-2,3,4,5-tetrahydrodipicolinate => 2,3,4,5-Tetrahydrodipicolinate. 2,3,4,5-Tetrahydrodipicolinate + NAD+ + H2O <=> (2S,4S)-4-Hydroxy-2,3,4,5-tetrahydrodipicolinate + NADH + H+ (R04198, EC 1.17.1.8). Catalysed by 4-hydroxy-tetrahydrodipicolinate reductase: dapB (BN118_1517). Alternatively: 2,3,4,5-Tetrahydrodipicolinate + NADP+ + H2O <=> (2S,4S)-4-Hydroxy-2,3,4,5-tetrahydrodipicolinate + NADPH + H+ (R04199, EC 1.17.1.8). Catalysed by 4-hydroxy-tetrahydrodipicolinate reductase: dapB.
5. 2,3,4,5-Tetrahydrodipicolinate => N-Succinyl-2-L-amino-6-oxoheptanedioate. Succinyl-CoA + 2,3,4,5-Tetrahydrodipicolinate + H2O <=> CoA + N-Succinyl-2-L-amino-6-oxoheptanedioate (R04365, EC 2.3.1.117). Catalysed by 2,3,4,5-tetrahydropyridine-2,6-dicarboxylate N-succinyltransferase: dapD (BN118_1626).
6. N-Succinyl-2-L-amino-6-oxoheptanedioate <=> N-Succinyl-LL-2,6-diaminoheptanedioate. N-Succinyl-LL-2,6-diaminoheptanedioate + 2-Oxoglutarate <=> N-Succinyl-2-L-amino-6-oxoheptanedioate + L-Glutamate (R04475, EC 2.6.1.17). Catalysed by acetylornithine/N-succinyldiaminopimelate aminotransferase: argM (BN118_0423), argD (BN118_2720); N-succinyldiaminopimelate aminotransferase: dapC (BN118_1627).
7. N-Succinyl-LL-2,6-diaminoheptanedioate => LL-2,6-Diaminoheptanedioate. N-Succinyl-LL-2,6-diaminoheptanedioate + H2O <=> Succinate + LL-2,6-Diaminoheptanedioate (R02734, EC 3.5.1.18). Catalysed by succinyl-diaminopimelate desuccinylase: dapE (BN118_1625).
8. LL-2,6-Diaminoheptanedioate <=> meso-2,6-Diaminoheptanedioate (R02735, EC 5.1.1.7). Catalysed by diaminopimelate epimerase: dapF (BN118_3202).
9. meso-2,6-Diaminoheptanedioate => L-Lysine. meso-2,6-Diaminoheptanedioate <=> L-Lysine + CO2 (R00451, EC 4.1.1.20). Catalysed by diaminopimelate decarboxylase: lysA (BN118_2972).

[Further reactions]
* 2-Oxoadipate <=> L-2-Aminoadipate. L-2-Aminoadipate + 2-Oxoglutarate <=> 2-Oxoadipate + L-Glutamate (R01939, EC 2.6.1.39). Catalysed by 2-aminoadipate transaminase: BN118_2938, BN118_3521.
* meso-2,6-Diaminoheptanedioate => UDP-N-acetylmuramoyl-L-alanyl-gamma-D-glutamyl-meso-2,6-diaminopimelate. ATP + UDP-N-acetylmuramoyl-L-alanyl-D-glutamate + meso-2,6-Diaminoheptanedioate <=> ADP + Orthophosphate + UDP-N-acetylmuramoyl-L-alanyl-gamma-D-glutamyl-meso-2,6-diaminopimelate (R02788, EC 6.3.2.13). Catalysed by MurE/MurF fusion protein: murE (BN118_3149).
* UDP-N-acetylmuramoyl-L-alanyl-gamma-D-glutamyl-meso-2,6-diaminopimelate => UDP-N-acetylmuramoyl-L-alanyl-D-glutamyl-6-carboxy-L-lysyl-D-alanyl-D-alanine. ATP + UDP-N-acetylmuramoyl-L-alanyl-gamma-D-glutamyl-meso-2,6-diaminopimelate + D-Alanyl-D-alanine <=> ADP + Orthophosphate + UDP-N-acetylmuramoyl-L-alanyl-D-glutamyl-6-carboxy-L-lysyl-D-alanyl-D-alanine (R04617, EC 6.3.2.10). Catalysed by MurE/MurF fusion protein: murE.
* L-Homoserine <=> L-Aspartate 4-semialdehyde. L-Homoserine + NAD+ <=> L-Aspartate 4-semialdehyde + NADH + H+ (R01773, EC 1.1.1.3). Catalysed by homoserine dehydrogenase: BN118_0644.
* L-Homoserine <=> L-Aspartate 4-semialdehyde. L-Homoserine + NADP+ <=> L-Aspartate 4-semialdehyde + NADPH + H+ (R01775, EC 1.1.1.3). Catalysed by homoserine dehydrogenase: BN118_0644.

[Modules complete in this genome]
* Lysine biosynthesis, succinyl-DAP pathway, aspartate => lysine (M00016)
